One subsystem of AGORA2 Olsenella sp SIT9, a genome-scale metabolic model of Olsenella sp SIT9, version 2.01: 15 reactions.
Reactions are grouped by the subsystem they have in other AGORA2 strains.

- 2-Demethylmenaquinone 8 + S-Adenosyl-L-methionine -> S-Adenosyl-L-homocysteine + proton + Menaquinone 8 in the cytoplasm. S-adenosylmethione:2-demthylmenaquinone methyltransferase (menaquinone 8), no gene assigned.
- 4-hydroxybenzoate + all-trans-Octaprenyl diphosphate -> 3-Octaprenyl-4-hydroxybenzoate + Diphosphate in the cytoplasm. Hydroxybenzoate octaprenyltransferase (EC 2.5.1.39), no gene assigned.
- 3-Octaprenyl-4-hydroxybenzoate + proton -> 2-Octaprenylphenol + Carbon dioxide in the cytoplasm. Octaprenyl-hydroxybenzoate decarboxylase (EC 4.1.1.-), no gene assigned.
- 2-Octaprenylphenol + 2 ATP + 3 Water + Nicotinamide adenine dinucleotide -> 2-Octaprenyl-6-hydroxyphenol + 2 ADP + 3 proton + Nicotinamide adenine dinucleotide - reduced + 2 hydrogenphosphate in the cytoplasm. 2-Octaprenylphenol hydroxylase (anaerobic), no gene assigned.
- 2-Octaprenyl-6-hydroxyphenol + S-Adenosyl-L-methionine -> 2-Octaprenyl-6-methoxyphenol + S-Adenosyl-L-homocysteine + proton in the cytoplasm. 2-octaprenyl-6-hydroxyphenol methylase (EC 2.1.1.222, 2.1.1.64), no gene assigned.
- 2-Octaprenyl-6-methoxyphenol + 2 ATP + 3 Water + Nicotinamide adenine dinucleotide -> 2-Octaprenyl-6-methoxy-1,4-benzoquinol + 2 ADP + 3 proton + Nicotinamide adenine dinucleotide - reduced + 2 hydrogenphosphate in the cytoplasm. 2-octaprenyl-6-methoxyphenol hydroxylase (anaerobic) (EC 1.14.13.-), no gene assigned.
- 2-Octaprenyl-6-methoxy-1,4-benzoquinol + S-Adenosyl-L-methionine -> 2-Octaprenyl-3-methyl-6-methoxy- 1,4-benzoquinol + S-Adenosyl-L-homocysteine + proton in the cytoplasm. 2-Octaprenyl-6-methoxy-benzoquinol methylase (EC 2.1.1.201), no gene assigned.
- 2-Octaprenyl-3-methyl-6-methoxy- 1,4-benzoquinol + 2 ATP + 3 Water + Nicotinamide adenine dinucleotide -> 2-Octaprenyl-3-methyl-5-hydroxy-6-methoxy-1,4-benzoquinol + 2 ADP + 3 proton + Nicotinamide adenine dinucleotide - reduced + 2 hydrogenphosphate in the cytoplasm. 2-Octaprenyl-3-methyl-6-methoxy-1,4-benzoquinol hydroxylase (anaerobic) (EC 1.14.13.-), no gene assigned.
- 2-Octaprenyl-3-methyl-5-hydroxy-6-methoxy-1,4-benzoquinol + S-Adenosyl-L-methionine -> S-Adenosyl-L-homocysteine + proton + Ubiquinol-8 in the cytoplasm. 3-Dimethylubiquinonol 3-methyltransferase (EC 2.1.1.64), no gene assigned.
- chorismate <-> Isochorismate in the cytoplasm. isochorismate synthase (EC 5.4.99.6), no gene assigned.
- 2-Oxoglutarate + proton + Isochorismate <-> 2-Succinyl-6-hydroxy-2,4-cyclohexadiene-1-carboxylate + Carbon dioxide + Pyruvate in the cytoplasm. 2 succinyl 6 hydroxy 2 4 cyclohexadiene 1 carboxylate synthase (EC 4.2.99.20, 2.2.1.9), no gene assigned.
- 2-Succinyl-6-hydroxy-2,4-cyclohexadiene-1-carboxylate -> Water + o-Succinylbenzoate in the cytoplasm. O-succinylbenzoate-CoA synthase (EC 4.2.1.-), no gene assigned.
- ATP + Coenzyme A + o-Succinylbenzoate -> AMP + Diphosphate + O-Succinylbenzoyl-CoA in the cytoplasm. o-succinylbenzoate-CoA ligase (EC 6.2.1.26), no gene assigned.
- O-Succinylbenzoyl-CoA -> Coenzyme A + 1,4-Dihydroxy-2-naphthoate in the cytoplasm. naphthoate synthase (EC 4.1.3.36), no gene assigned.
- 1,4-Dihydroxy-2-naphthoate + proton + all-trans-Octaprenyl diphosphate -> 2-Demethylmenaquinol 8 + Carbon dioxide + Diphosphate in the cytoplasm. 1,4-dihydroxy-2-naphthoate octaprenyltransferase (EC 2.5.1.74), no gene assigned.

Subsystem: Ubiquinone and other terpenoid-quinone biosynthesis